Quorum sensing - Acinetobacter baumannii ATCC 17978
KEGG pathway acb02024
Organism: Acinetobacter baumannii ATCC 17978 (Prokaryotes > Bacteria > other Gammaproteobacteria > Acinetobacter)
Derived from the reference map by orthology, which does not show that the pathway is active here.
Class: Cellular Processes > Cellular community - prokaryotes

Quorum sensing (QS) is a regulatory system that allows bacteria to share information about cell density and adjust gene expression accordingly. All QS bacteria produce and release chemical signal molecules called autoinducers (AIs) that increase in concentration as a function of cell density. The most commonly studied AIs belong to one of the following three categories: acylated homoserine lactones, also referred to as AI-1, used by Gram-negative bacteria; peptide signals, used by Gram-positive bacteria; and AI-2, used by both Gram-negative and Gram-positive bacteria. QS can be divided into at least 4 steps: production of AIs by the bacterial cell; release of AIs, either actively or passively, into the surrounding environment; recognition of AIs by specific receptors; and leading to changes in gene regulation once they exceed a threshold concentration. The processes controlled by QS include virulence, competence, conjugation, antibiotic production, motility, sporulation, and biofilm formation.

[Interactions and regulation (reference wiring, genes placed by orthology)]
- A1S_2750 [qseC] activates A1S_2751 [qseB] and A1S_2137 [kdpE] by phosphorylation.
- A1S_1182 [crp]/A1S_1479 [crp] induces expression of A1S_0145 [zur].

[Genes]
- A1S_3785: hypothetical protein [K03666]
- anthranilate synthase component I (A1S_0274): TrpE [K01657; EC 4.1.3.27]
- A1S_2355: anthranilate synthase component II [K01658; EC 4.1.3.27]
- A1S_0109: homoserine lactone synthase [K13061; EC 2.3.1.184]
- A1S_1908: 3-deoxy-D-arabinoheptulosonate-7-phosphate synthase [K01626; EC 2.5.1.54]
- A1S_1664: phospho-2-dehydro-3-deoxyheptonate aldolase [K01626; EC 2.5.1.54]
- A1S_2750: two-component sensor kinase transcription regulator protein [K07645; EC 2.7.13.3]
- A1S_2751: transcriptional regulator [K07666]
- A1S_2137: hypothetical protein [K07667]
- A1S_0665: putative mating pair formation protein [K20266]
- A1S_0666: TrbL/VirB6 plasmid conjugal transfer protein [K07344]
- A1S_1815: acyl-CoA synthetase [K01897; EC 6.2.1.3]
- A1S_1182: cyclic AMP receptor protein [K10914]
- A1S_1479: hypothetical protein [K10914]
- A1S_0145: transcriptional repressor of Zn transport system (Fur family) [K09823]
- A1S_3107: GTP cyclohydrolase II [K01497; EC 3.5.4.25]
- A1S_0221: hypothetical protein [K11752; EC 3.5.4.26, 1.1.1.193]
- A1S_0396: putative membrane protein [K09936]
- A1S_1802: hypothetical protein [K09936]
- A1S_1803: hypothetical protein [K09936]
- A1S_2737: AdeK [K18139]
- A1S_1609: heme-binding protein [K02035]
- A1S_1611: ABC-type dipeptide/oligopeptide/nickel transport systems permease component [K02033]
- A1S_1612: ABC-type dipeptide/oligopeptide/nickel transport systems permease component [K02034]
- A1S_1613: putative ABC transporter ATP-binding protein [K02031, K02032]
- A1S_2981: Inner membrane protein (IMP) integration factor [K03217]
- A1S_2980: hypothetical protein [K03217]
- A1S_0281: preprotein translocase IISP family membrane subunit [K03073]
- A1S_0331: preprotein translocase IISP family auxillary membrane component [K03075]
- A1S_3061: secretion protein [K03076]
- A1S_2913: putative preprotein translocase IISP family membrane subunit [K03210]
- A1S_2862: preprotein translocase secretion protein of IISP family [K03070; EC 7.4.2.8]
- A1S_1930: cell division protein [K03110]
- A1S_0528: protein exporting molecular chaperone [K03071]
- A1S_2055: Phospholipase [K01114; EC 3.1.4.3]

[Compounds on the reference map, across all species]
Oxygen; Orthophosphate; Sulfate; Succinate semialdehyde; 4-Aminobutanoate; L-Noradrenaline; L-Adrenaline; L-Fucose; N-Butyryl-L-homoserine lactone; N-(3-Oxooctanoyl)homoserine lactone; N-Heptanoylhomoserine lactone; N-(3-Hydroxy-7-cis-tetradecenoyl)homoserine lactone; 2-Heptyl-3-hydroxy-quinolone; AI-2; 3',5'-Cyclic diGMP; CAI-1; N-Acyl-L-homoserine lactone; cis-11-Methyl-2-dodecenoic acid; 2-Heptyl-4(1H)-quinolone; N-(4-Coumaroyl)-L-homoserine lactone; (4S)-4-Hydroxy-5-phosphooxypentane-2,3-dione; N-(3-Hydroxybutanoyl)-L-homoserine lactone; N-Hexanoyl-L-homoserine lactone; N-(3-Oxohexanoyl)-L-homoserine lactone; N-Octanoyl-L-homoserine lactone; N-3-Hydroxyoctanoyl-L-homoserine lactone; N-3-Oxo-dodecanoyl-L-homoserine lactone; cis-2-Dodecenoic acid; AIP-1; CSP; CSP; Blp; SHP2; SHP3; cCF10; iCF10; cAD1; iAD1; ComX pheromone; PhrA pentapeptide; PhrC pentapeptide; PhrE pentapeptide; PhrF pentapeptide; PhrG pentapeptide; PhrH pentapeptide; PhrK pentapeptide; NprX peptide; PapR peptide; AIP-2; AIP-3; AIP-4; AgrD peptide; AgrD1 peptide; GBAP; R-THMF

[Related pathways]
- Flagellar assembly
